One subsystem of TanH1_transposed_filled_constrained (YahyaFarooqi/AntiGEM), a genome-scale metabolic model of Bacillus subtilis subsp. subtilis str. 168: 17 reactions and 18 genes.
The model file names no subsystems; reactions are grouped by the subsystem or pathway that their identifiers have in BiGG, VMH, KEGG or MetaCyc, so a group may be only a fragment of its pathway.

- 2 D-Alanine + ATP ⇌ ADP + D-Alanyl-D-alanine + H+ + Phosphate in the cytosol. D-alanine-D-alanine ligase (reversible) (EC 6.3.2.4), encoded by ddlA.
- D-Alanyl-D-alanine + ATP + UDP-N-acetylmuramoyl-L-alanyl-D-gamma-glutamyl-meso-2,6-diaminopimelate → ADP + H+ + Phosphate + UDP-N-acetylmuramoyl-L-alanyl-D-glutamyl-meso-2,6-diaminopimeloyl-D-alanyl-D-alanine in the cytosol. UDP-N-acetylmuramoyl-L-alanyl-D-glutamyl-meso-2,6-diaminopimeloyl-D-alanyl-D-alanine synthetase (EC 6.3.2.10), encoded by murF.
- Undecaprenyl phosphate + UDP-N-acetylmuramoyl-L-alanyl-D-glutamyl-meso-2,6-diaminopimeloyl-D-alanyl-D-alanine → Undecaprenyl-diphospho-N-acetylmuramoyl-L-alanyl-D-glutamyl-meso-2,6-diaminopimeloyl-D-alanyl-D-alanine + UMP in the cytosol. Phospho-N-acetylmuramoyl-pentapeptide-transferase (meso-2,6-diaminopimelate) (EC 2.7.8.13), encoded by mraY.
- UDP-N-acetyl-D-glucosamine + Undecaprenyl-diphospho-N-acetylmuramoyl-L-alanyl-D-glutamyl-meso-2,6-diaminopimeloyl-D-alanyl-D-alanine → H+ + Undecaprenyl-diphospho-N-acetylmuramoyl-(N-acetylglucosamine)-L-ala-D-glu-meso-2,6-diaminopimeloyl-D-ala-D-ala + UDP in the cytosol. UDP-N-acetylglucosamine-N-acetylmuramyl-(pentapeptide)pyrophosphoryl-undecaprenol N-acetylglucosamine transferase (EC 2.4.1.227), encoded by murG.
- Acetyl-CoA + D-Glucosamine 1-phosphate ⇌ N-Acetyl-D-glucosamine 1-phosphate + Coenzyme A + H+ in the cytosol. Glucosamine-1-phosphate N-acetyltransferase (EC 2.3.1.4, 2.3.1.157), encoded by glmU.
- N-Acetyl-D-glucosamine 1-phosphate + H+ + UTP ⇌ Diphosphate + UDP-N-acetyl-D-glucosamine in the cytosol. UDP-N-acetylglucosamine diphosphorylase (EC 2.7.7.23), encoded by glmU.
- UDP-N-acetyl-D-glucosamine ⇌ UDP-N-acetyl-D-mannosamine in the cytosol. UDP-N-acetylglucosamine 2-epimerase (EC 5.1.3.14), encoded by mnaA.
- Phosphoenolpyruvate + UDP-N-acetyl-D-glucosamine → Phosphate + UDP-N-acetyl-3-O-(1-carboxyvinyl)-D-glucosamine in the cytosol. UDP-N-acetylglucosamine 1-carboxyvinyltransferase (EC 2.5.1.7), encoded by murAA or murAB.
- H+ + Nicotinamide adenine dinucleotide phosphate - reduced + UDP-N-acetyl-3-O-(1-carboxyvinyl)-D-glucosamine → Nicotinamide adenine dinucleotide phosphate + UDP-N-acetylmuramate in the cytosol. UDP-N-acetylenolpyruvoylglucosamine reductase (EC 1.3.1.98), encoded by murB.
- L-Alanine + ATP + UDP-N-acetylmuramate → ADP + H+ + Phosphate + UDP-N-acetylmuramoyl-L-alanine in the cytosol. UDP-N-acetylmuramoyl-L-alanine synthetase (EC 6.3.2.8), encoded by murC.
- ATP + D-Glutamate + UDP-N-acetylmuramoyl-L-alanine → ADP + H+ + Phosphate + UDP-N-acetylmuramoyl-L-alanyl-D-glutamate in the cytosol. UDP-N-acetylmuramoyl-L-alanyl-D-glutamate synthetase (EC 6.3.2.9), encoded by murD.
- Meso-2,6-Diaminoheptanedioate + ATP + UDP-N-acetylmuramoyl-L-alanyl-D-glutamate → ADP + H+ + Phosphate + UDP-N-acetylmuramoyl-L-alanyl-D-gamma-glutamyl-meso-2,6-diaminopimelate in the cytosol. UDP-N-acetylmuramoyl-L-alanyl-D-glutamyl-meso-2,6-diaminopimelate synthetase (EC 6.3.2.13), encoded by murE.
- D-Glucose 1-phosphate + H+ + UTP ⇌ Diphosphate + UDPglucose in the cytosol. UTP-glucose-1-phosphate uridylyltransferase (irreversible) (EC 2.7.7.9, 2.7.7.64), encoded by gtaB.
- D-Glutamate ⇌ L-Glutamate in the cytosol. Glutamate racemase (EC 5.1.1.3), encoded by murI or rcmE.
- D-Fructose 6-phosphate + L-Glutamine → D-Glucosamine 6-phosphate + L-Glutamate in the cytosol. Glutamine-fructose-6-phosphate transaminase (EC 2.6.1.16), encoded by glmS.
- D-Glucosamine 1-phosphate ⇌ D-Glucosamine 6-phosphate in the cytosol. Phosphoglucosamine mutase (EC 5.4.2.10), encoded by glmM.
- H2O + Undecaprenyl diphosphate → H+ + Phosphate + Undecaprenyl phosphate in the cytosol. Undecaprenyl-diphosphatase, encoded by uppP.

Genes: ddlA, glmU, gtaB, murI, rcmE, glmS, murE, mnaA, murG, murAA, murAB, murD, murC, murB, uppP, murF, mraY, glmM

Subsystem: Cell Envelope Biosynthesis